1121114.32 (emmamglass/ProbioticsAndWomensHealth): Amino sugar and nucleotide sugar metabolism
Organism: Blautia producta ATCC 27340 = DSM 2950
17 reactions and 31 genes.
The model file names no subsystems; reactions are grouped by the subsystem or pathway that their identifiers have in BiGG, VMH, KEGG or MetaCyc, so a group may be only a fragment of its pathway.
The model names genes by KEGG entries, such as bpro:PMF13cell1_00328. These are probably homologs, not this organism's own genes.

1. chitobiose N-acetylglucosaminohydrolase, EC 3.2.1.52
   Chitobiose + H2O ⇌ 2 N-Acetyl-beta-D-glucosamine  (cytosol)
   Genes: bpro:PMF13cell1_00328 or bpro:PMF13cell1_00180 or bpro:PMF13cell1_04748 or bpro:PMF13cell1_03237 or erm:EYR00_13495 or abra:BN85314460 or aaxa:NCTC10138_00181 or aswu:HUW51_05890 or vig:BKP57_05100

2. N-acetyl-D-glucosamine 2-epimerase, EC 5.1.3.8
   N-Acetyl-beta-D-glucosamine ⇌ N-Acetyl-D-mannosamine  (cytosol)
   Genes: bpro:PMF13cell1_00841

3. N-Acetylneuraminate pyruvate-lyase (N-acetyl-D-mannosamine-forming), EC 4.1.3.3
   5-acetamido-3,5-dideoxy-D-glycero-beta-D-galacto-non-2-ulopyranosonate ⇌ N-Acetyl-D-mannosamine + Pyruvate  (cytosol)
   Genes: bpro:PMF13cell1_01603

4. N-Acetyl-D-glucosamine-6-phosphate amidohydrolase, EC 3.5.1.25
   N-Acetyl-D-glucosamine 6-phosphate + H2O ⇌ D-Glucosamine phosphate + Acetate  (cytosol)
   Genes: bpro:PMF13cell1_01601 or tmt:Tmath_0287

5. D-Glucosamine-6-Phosphate Aminohydrolase (Ketol Isomerizing), EC 3.5.99.6
   H2O + D-Glucosamine phosphate ⇌ NH3 + 6-O-phosphonato-beta-D-fructofuranose  (cytosol)
   Genes: bpro:PMF13cell1_05343

6. Phosphoglucosamine Mutase, EC 5.4.2.10
   D-Glucosamine phosphate ⇌ D-Glucosamine1-phosphate  (cytosol)
   Genes: bpro:PMF13cell1_02436

7. Glucosamine-1-Phosphate N-Acetyltransferase, EC 2.3.1.157
   D-Glucosamine1-phosphate + Acetyl-CoA → CoA + H+ + N-Acetyl-D-glucosamine1-phosphate  (cytosol)
   Genes: gsa:FOC50_06890 or det:DET0529

8. Udp-N-Acetylglucosamine Diphosphorylase, EC 2.7.7.23
   UTP + N-Acetyl-D-glucosamine1-phosphate ⇌ UDP-N-acetylglucosamine + PPi  (cytosol)
   Genes: gsa:FOC50_06890 or det:DET0529

9. Udp-N-Acetylglucosamine Hydro-Lyase (Inverting; Udp-2-Acetamido-2,6-Dideoxy-Beta-L-Arabino-Hexos-4-Ulose-Forming), EC 4.2.1.115
   UDP-N-acetylglucosamine → UDP-2-acetamido-2,6-dideoxy-beta-L-arabino-4-hexulose + H2O  (cytosol)
   Genes: cbol:CGC65_13095 or mib:UY43_C0001G0711

10. UDP-N-acetyl-D-glucosamine 2-epimerase, EC 5.1.3.14
   UDP-N-acetylglucosamine ⇌ UDP-N-acetyl-D-mannosamine  (cytosol)
   Genes: bfr:BF2569.1

11. Phosphoenolpyruvate:Udp-N-Acetyl-D-Glucosamine 1-Carboxyvinyl-Transferase, EC 2.5.1.7
   UDP-N-acetylglucosamine + Phosphoenolpyruvate → UDP-N-acetylglucosamine enolpyruvate + Phosphate  (cytosol)
   Genes: cub:BJK06_17100 or bpro:PMF13cell1_04921 or bpro:PMF13cell1_01405 or ppc:HMPREF9154_1581

12. UDP-N-acetylmuramate:NADP+ oxidoreductase, EC 1.1.1.158, 1.3.1.98
   NADP + UDP-MurNAc ⇌ NADPH + H+ + UDP-N-acetylglucosamine enolpyruvate  (cytosol)
   Genes: bpro:PMF13cell1_01929

13. UDP-N-acetylmuramate:NADP+ oxidoreductase, EC 1.1.1.158, 1.3.1.98
   UDP-MurNAc + NAD ⇌ NADH + H+ + UDP-N-acetylglucosamine enolpyruvate  (cytosol)
   Genes: bpro:PMF13cell1_01929

14. N-Acetyl-D-glucosamine 6-phosphate 2-epimerase, EC 5.1.3.9
   N-Acetyl-D-glucosamine 6-phosphate ⇌ N-Acetylmannosamine 6-phosphate  (cytosol)
   Genes: bpro:PMF13cell1_01602

15. Udp-4-Deoxy-4-Formamido-L-Arabinose:Undecaprenyl-Phosphate 4-Deoxy-4-Formamido-L-Arabinosyltransferase, EC 2.4.2.-, 2.7.8.30
   UDP-L-Ara4FN + H+ + Undecaprenylphosphate ⇌ Undecaprenyl phosphate alpha-L-Ara4FN + UDP  (cytosol)
   Genes: rum:CK1_39250 or bpb:bpr_I2547

16. rxn07474, EC 2.6.1.87, 2.6.1.92
   UDP-L-Ara4O + L-Glutamate ⇌ UDP-L-Ara4N + 2-Oxoglutarate  (cytosol)
   Genes: ded:DHBDCA_p2675 or zpl:ZBT109_1563

17. CTP:pseudaminate cytidylyltransferase, EC 2.7.7.81
   5,7-Bis(acetylamino)-3,5,7,9-tetradeoxy-L-glycero-alpha-L-manno-2-nonulopyranosonic acid + CTP → CMP-5,7-diacetamido-3,5,7,9-tetradeoxy-L-glycero-alpha-L-manno-non-2-ulopyranosonate + PPi + H+  (cytosol)
   Genes: csm:CSUB8521_1499